Glycerolipid metabolism in Lactobacillus sp. UMNPBX7
Subsystem of Lactobacillus sp. UMNPBX7 (Tjmoutinho/Lactobacillus), a genome-scale metabolic model of Lactobacillus sp. UMNPBX7. It holds 4 reactions and 6 genes.
The model file names no subsystems; reactions are grouped by the subsystem or pathway that their identifiers have in BiGG, VMH, KEGG or MetaCyc, so a group may be only a fragment of its pathway.

reaction | equation | compartment | EC | gene rule | PMID
rxn00762_c: glycerol:NAD+ 2-oxidoreductase | NAD + Glycerol <=> NADH + H+ + Glycerone | cytosol | 1.1.1.6 | 2042040_._3_._peg_._372 or 2042040_._3_._peg_._372 | -
rxn00615_c: ATP:glycerol 3-phosphotransferase | ATP + Glycerol <=> ADP + H+ + Glycerol-3-phosphate | cytosol | 2.7.1.30 | 2042040_._3_._peg_._360 | -
rxn00763_c: Glycerol:NAD+ oxidoreductase | NAD + Glycerol <=> NADH + H+ + D-Glyceraldehyde | cytosol | 1.1.1.-, 1.1.1.1, 1.1.1.21 | 2042040_._3_._peg_._105 or 2042040_._3_._peg_._44 or 2042040_._3_._peg_._64 | -
rxn02235_c: propane-1,3-diol:NAD+ 1-oxidoreductase | NAD + 1,3-Propanediol <=> NADH + H+ + 3-Hydroxypropanal | cytosol | 1.1.1.202 | 2042040_._3_._peg_._1157 or 2042040_._3_._peg_._1157 | -